Pathway: Metabolic pathways - Caldivirga maquilingensis (part 3 of 4)
KEGG pathway cma01100
Organism: Caldivirga maquilingensis (Prokaryotes > Archaea > Thermoproteota > Caldivirga)
The steps and any description are KEGG's general ones. This genome's genes are matched to them by orthology.

Menaquinone biosynthesis, modified futalosine pathway (module M00931, partly present):
4) Dehypoxanthine futalosine <=> Cyclic dehypoxanthine futalosine. Dehypoxanthine futalosine + S-Adenosyl-L-methionine <=> Cyclic dehypoxanthine futalosine + 5'-Deoxyadenosine + L-Methionine (R08588, EC 1.21.98.1). Catalysed by cyclic dehypoxanthinyl futalosine synthase: Cmaq_1416.
5) Cyclic dehypoxanthine futalosine <=> 1,4-Dihydroxy-6-naphthoate. Cyclic dehypoxanthine futalosine <=> 1,4-Dihydroxy-6-naphthoate + Glycerone (R08589, EC 4.1.99.29). Catalysed by 5,8-dihydroxy-2-naphthoate synthase: Cmaq_1608.

Heme biosynthesis, archaea, siroheme => heme (module M00847, partly present):
1) Siroheme <=> 12,18-Didecarboxysiroheme. Reaction R12000. No gene is listed for this step.
2) 12,18-Didecarboxysiroheme <=> Fe-coproporphyrin III (R12001). Catalysed by Fe-coproporphyrin III synthase: Cmaq_1347.
3) Fe-coproporphyrin III <=> Heme. Fe-coproporphyrin III + 2 S-Adenosyl-L-methionine <=> Heme + 2 CO2 + 2 5'-Deoxyadenosine + 2 L-Methionine (R12002, EC 1.3.98.6). Catalysed by AdoMet-dependent heme synthase: Cmaq_1900.

Glycogen degradation, glycogen => glucose-6P (module M00855, partly present):
1) Starch <=> D-Glucose 1-phosphate. Starch + Orthophosphate <=> Amylose + D-Glucose 1-phosphate (R02111, EC 2.4.1.1). Catalysed by glycogen phosphorylase: Cmaq_1332.
2) D-Glucose 1-phosphate <=> D-Glucose 6-phosphate (R08639, EC 5.4.2.2). Catalysed by phosphomannomutase / phosphoglucomutase: Cmaq_1688.

Further reactions:
  Acetoacetyl-[acp] <=> (3R)-3-Hydroxybutanoyl-[acyl-carrier protein]. (3R)-3-Hydroxybutanoyl-[acyl-carrier protein] + NADP+ <=> Acetoacetyl-[acp] + NADPH + H+ (R04533, EC 1.1.1.100). Catalysed by 3-oxoacyl-[acyl-carrier protein] reductase: Cmaq_0839, Cmaq_1385.
  3-Oxohexanoyl-[acp] <=> (3R)-3-Hydroxyhexanoyl-[acyl-carrier protein]. (3R)-3-Hydroxyhexanoyl-[acyl-carrier protein] + NADP+ <=> 3-Oxohexanoyl-[acp] + NADPH + H+ (R04953, EC 1.1.1.100). Catalysed by 3-oxoacyl-[acyl-carrier protein] reductase: Cmaq_0839, Cmaq_1385.
  3-Oxooctanoyl-[acp] <=> (3R)-3-Hydroxyoctanoyl-[acyl-carrier protein]. (3R)-3-Hydroxyoctanoyl-[acyl-carrier protein] + NADP+ <=> 3-Oxooctanoyl-[acp] + NADPH + H+ (R04536, EC 1.1.1.100). Catalysed by 3-oxoacyl-[acyl-carrier protein] reductase: Cmaq_0839, Cmaq_1385.
  3-Oxodecanoyl-[acp] <=> (3R)-3-Hydroxydecanoyl-[acyl-carrier protein]. (3R)-3-Hydroxydecanoyl-[acyl-carrier protein] + NADP+ <=> 3-Oxodecanoyl-[acp] + NADPH (R04534, EC 1.1.1.100). Catalysed by 3-oxoacyl-[acyl-carrier protein] reductase: Cmaq_0839, Cmaq_1385.
  3-Oxododecanoyl-[acp] <=> (3R)-3-Hydroxydodecanoyl-[acyl-carrier protein]. (3R)-3-Hydroxydodecanoyl-[acyl-carrier protein] + NADP+ <=> 3-Oxododecanoyl-[acp] + NADPH + H+ (R04964, EC 1.1.1.100). Catalysed by 3-oxoacyl-[acyl-carrier protein] reductase: Cmaq_0839, Cmaq_1385.
  3-Oxotetradecanoyl-[acp] <=> (3R)-3-Hydroxytetradecanoyl-[acyl-carrier protein]. (3R)-3-Hydroxytetradecanoyl-[acyl-carrier protein] + NADP+ <=> 3-Oxotetradecanoyl-[acp] + NADPH + H+ (R04566, EC 1.1.1.100). Catalysed by 3-oxoacyl-[acyl-carrier protein] reductase: Cmaq_0839, Cmaq_1385.
  3-Oxohexadecanoyl-[acp] <=> (3R)-3-Hydroxypalmitoyl-[acyl-carrier protein]. (3R)-3-Hydroxypalmitoyl-[acyl-carrier protein] + NADP+ <=> 3-Oxohexadecanoyl-[acp] + NADPH + H+ (R04543, EC 1.1.1.100). Catalysed by 3-oxoacyl-[acyl-carrier protein] reductase: Cmaq_0839, Cmaq_1385.
  Palmitoyl-CoA <=> trans-Hexadec-2-enoyl-CoA. Palmitoyl-CoA + FAD <=> trans-Hexadec-2-enoyl-CoA + FADH2 (R01279, EC 1.3.8.7). Catalysed by acyl-CoA dehydrogenase: Cmaq_0556.
  Tetradecanoyl-CoA <=> trans-Tetradec-2-enoyl-CoA. Tetradecanoyl-CoA + FAD <=> trans-Tetradec-2-enoyl-CoA + FADH2 (R03990, EC 1.3.8.7). Catalysed by acyl-CoA dehydrogenase: Cmaq_0556.
  Lauroyl-CoA <=> 2-trans-Dodecenoyl-CoA. Lauroyl-CoA + FAD <=> 2-trans-Dodecenoyl-CoA + FADH2 (R03857, EC 1.3.8.7). Catalysed by acyl-CoA dehydrogenase: Cmaq_0556.
  Decanoyl-CoA <=> trans-Dec-2-enoyl-CoA. Decanoyl-CoA + FAD <=> trans-Dec-2-enoyl-CoA + FADH2 (R04754, EC 1.3.8.7). Catalysed by acyl-CoA dehydrogenase: Cmaq_0556.
  Octanoyl-CoA <=> trans-Oct-2-enoyl-CoA. Octanoyl-CoA + FAD <=> trans-Oct-2-enoyl-CoA + FADH2 (R03777, EC 1.3.8.7). Catalysed by acyl-CoA dehydrogenase: Cmaq_0556.
  Hexanoyl-CoA <=> trans-Hex-2-enoyl-CoA. Hexanoyl-CoA + FAD <=> trans-Hex-2-enoyl-CoA + FADH2 (R04751, EC 1.3.8.7). Catalysed by acyl-CoA dehydrogenase: Cmaq_0556.
  3-Oxohexanoyl-CoA <=> Butanoyl-CoA + Acetyl-CoA. Acetyl-CoA + Butanoyl-CoA <=> CoA + 3-Oxohexanoyl-CoA (R01177, EC 2.3.1.9). Catalysed by acetyl-CoA C-acetyltransferase: Cmaq_1242, Cmaq_1941.
  Butanoyl-CoA <=> Crotonoyl-CoA. Butanoyl-CoA + FAD <=> FADH2 + Crotonoyl-CoA (R01175, EC 1.3.8.7). Catalysed by acyl-CoA dehydrogenase: Cmaq_0556.
  Propenoyl-CoA <=> Propanoyl-CoA. Propanoyl-CoA + NADP+ <=> Propenoyl-CoA + NADPH + H+ (R00919, EC 1.3.1.84). Catalysed by acryloyl-coenzyme A reductase: Cmaq_1615.
  Dolichyl phosphate <=> N-Acetyl-D-glucosaminyldiphosphodolichol. UDP-N-acetyl-alpha-D-glucosamine + Dolichyl phosphate <=> UMP + N-Acetyl-D-glucosaminyldiphosphodolichol (R05969, EC 2.7.8.15). Catalysed by UDP-N-acetylglucosamine--dolichyl-phosphate N-acetylglucosaminephosphotransferase: Cmaq_0977.
  2-Oxoglutarate <=> L-Glutamate. L-Glutamate + NADP+ + H2O <=> 2-Oxoglutarate + Ammonia + NADPH + H+ (R00248, EC 1.4.1.13, 1.4.1.3). Catalysed by glutamate dehydrogenase (NAD(P)+): Cmaq_0204; glutamate synthase (NADPH) small chain: Cmaq_0612.
  D-Erythrose 4-phosphate + Glycerone phosphate <=> Sedoheptulose 1,7-bisphosphate. Sedoheptulose 1,7-bisphosphate <=> Glycerone phosphate + D-Erythrose 4-phosphate (R01829, EC 4.1.2.13). Catalysed by fructose-bisphosphate aldolase, class I: Cmaq_1259.
  GTP <=> Formamidopyrimidine nucleoside triphosphate. GTP + H2O <=> Formamidopyrimidine nucleoside triphosphate (R00428, EC 3.5.4.16). Catalysed by GTP cyclohydrolase IA: Cmaq_0521.
  Formamidopyrimidine nucleoside triphosphate <=> 2,5-Diaminopyrimidine nucleoside triphosphate. Formamidopyrimidine nucleoside triphosphate + H2O <=> 2,5-Diaminopyrimidine nucleoside triphosphate + Formate (R05046, EC 3.5.4.16). Catalysed by GTP cyclohydrolase IA: Cmaq_0521.
  2,5-Diaminopyrimidine nucleoside triphosphate <=> 2,5-Diamino-6-(5'-triphosphoryl-3',4'-trihydroxy-2'-oxopentyl)-amino-4-oxopyrimidine (R05048, EC 3.5.4.16). Catalysed by GTP cyclohydrolase IA: Cmaq_0521.
  2,5-Diamino-6-(5'-triphosphoryl-3',4'-trihydroxy-2'-oxopentyl)-amino-4-oxopyrimidine <=> 7,8-Dihydroneopterin 3'-triphosphate. 7,8-Dihydroneopterin 3'-triphosphate + H2O <=> 2,5-Diamino-6-(5'-triphosphoryl-3',4'-trihydroxy-2'-oxopentyl)-amino-4-oxopyrimidine (R04639, EC 3.5.4.16). Catalysed by GTP cyclohydrolase IA: Cmaq_0521.
  6-(Hydroxymethyl)-7,8-dihydropterin <=> 6-Hydroxymethyl-7,8-dihydropterin diphosphate. ATP + 6-(Hydroxymethyl)-7,8-dihydropterin <=> AMP + 6-Hydroxymethyl-7,8-dihydropterin diphosphate (R03503, EC 2.7.6.3). Catalysed by 2-amino-4-hydroxy-6-hydroxymethyldihydropteridine diphosphokinase: Cmaq_1969.
  6-(Hydroxymethyl)-7,8-dihydropterin <=> Dihydropteroate. 6-(Hydroxymethyl)-7,8-dihydropterin + 4-Aminobenzoate <=> Dihydropteroate + H2O (R03066, EC 2.5.1.15). Catalysed by dihydropteroate synthase: Cmaq_0184.
  6-Hydroxymethyl-7,8-dihydropterin diphosphate <=> Dihydropteroate. 6-Hydroxymethyl-7,8-dihydropterin diphosphate + 4-Aminobenzoate <=> Diphosphate + Dihydropteroate (R03067, EC 2.5.1.15). Catalysed by dihydropteroate synthase: Cmaq_0184.
  5'-Methylthioadenosine <=> S-Methyl-5-thio-D-ribose 1-phosphate. 5'-Methylthioadenosine + Orthophosphate <=> Adenine + S-Methyl-5-thio-D-ribose 1-phosphate (R01402, EC 2.4.2.28). Catalysed by 5'-methylthioadenosine phosphorylase: Cmaq_1546, Cmaq_1577.
  S-Methyl-5-thio-D-ribose 1-phosphate <=> S-Methyl-5-thio-D-ribulose 1-phosphate (R04420, EC 5.3.1.23). Catalysed by methylthioribose-1-phosphate isomerase: Cmaq_0396.
  Cobyrinate <=> Cob(II)yrinate a,c diamide. Cobyrinate + 2 L-Glutamine + 2 ATP + 2 H2O <=> Cob(II)yrinate a,c diamide + 2 L-Glutamate + 2 ADP + 2 Orthophosphate (R05815, EC 6.3.5.11). Catalysed by cobyrinic acid a,c-diamide synthase: Cmaq_1228.
  L-2-Aminoadipate <=> 2-Oxoadipate. L-2-Aminoadipate + 2-Oxoglutarate <=> 2-Oxoadipate + L-Glutamate (R01939, EC 2.6.1.39). Catalysed by 2-aminoadipate transaminase: Cmaq_0878, Cmaq_1964.
  Hydrogenobyrinate <=> Hydrogenobyrinate a,c diamide. Hydrogenobyrinate + 2 L-Glutamine + 2 ATP + 2 H2O <=> Hydrogenobyrinate a,c diamide + 2 Orthophosphate + 2 L-Glutamate + 2 ADP (R05224, EC 6.3.5.9). Catalysed by cobyrinic acid a,c-diamide synthase: Cmaq_1228.
  alpha-D-Glucose 6-phosphate <=> beta-D-Glucose 6-phosphate (R02739, EC 5.3.1.9). Catalysed by glucose/mannose-6-phosphate isomerase: Cmaq_1967.
  L-Glutamate <=> L-Glutamyl-tRNA(Glu). tRNA(Glu) + L-Glutamate + ATP <=> L-Glutamyl-tRNA(Glu) + Diphosphate + AMP (R05578, EC 6.1.1.17). Catalysed by glutamyl-tRNA synthetase: Cmaq_1533.
  2-Phosphoglycolate <=> Glycolate. 2-Phosphoglycolate + H2O <=> Glycolate + Orthophosphate (R01334, EC 3.1.3.18). Catalysed by phosphoglycolate phosphatase: Cmaq_1223.
  Glycolate + Oxygen <=> Glyoxylate + Hydrogen peroxide (R00475, EC 1.1.3.15). Catalysed by glycolate dehydrogenase FAD-linked subunit: Cmaq_0269.
  Glyoxylate + L-Glutamate <=> 2-Oxoglutarate + Glycine. Glycine + 2-Oxoglutarate <=> Glyoxylate + L-Glutamate (R00372, EC 2.6.1.-). Catalysed by 2-aminoadipate transaminase: Cmaq_0878, Cmaq_1964.
  Glyoxylate <=> Glycine. L-Alanine + Glyoxylate <=> Pyruvate + Glycine (R00369, EC 2.6.1.-). Catalysed by 2-aminoadipate transaminase: Cmaq_0878, Cmaq_1964.
  Glycine <=> Ammonia. Glycine + Tetrahydrofolate + NAD+ <=> 5,10-Methylenetetrahydrofolate + Ammonia + CO2 + NADH + H+ (R01221, EC 1.4.1.27). Catalysed by dihydrolipoyl dehydrogenase: Cmaq_0249.
  3-Ketoglutaryl-[acp] methyl ester <=> 3-Hydroxyglutaryl-[acp] methyl ester. 3-Ketoglutaryl-[acp] methyl ester + NADPH + H+ <=> 3-Hydroxyglutaryl-[acp] methyl ester + NADP+ (R10116, EC 1.1.1.100). Catalysed by 3-oxoacyl-[acyl-carrier protein] reductase: Cmaq_0839, Cmaq_1385.
  3-Ketopimeloyl-[acp] methyl ester <=> 3-Hydroxypimeloyl-[acp] methyl ester. 3-Ketopimeloyl-[acp] methyl ester + NADPH + H+ <=> 3-Hydroxypimeloyl-[acp] methyl ester + NADP+ (R10120, EC 1.1.1.100). Catalysed by 3-oxoacyl-[acyl-carrier protein] reductase: Cmaq_0839, Cmaq_1385.
  Uridine <=> alpha-D-Ribose 1-phosphate. Uridine + Orthophosphate <=> Uracil + alpha-D-Ribose 1-phosphate (R01876, EC 2.4.2.3). Catalysed by uridine phosphorylase: Cmaq_0392.
  alpha-D-Ribose 1-phosphate <=> D-Ribose 1,5-bisphosphate. alpha-D-Ribose 1-phosphate + ATP <=> D-Ribose 1,5-bisphosphate + ADP (R13089, EC 2.7.1.239). Catalysed by alpha-D-ribose-1-phosphate 5-kinase (ATP): Cmaq_0147.
  D-Ribulose 1-phosphate <=> Glycerone phosphate. D-Ribulose 1-phosphate <=> Glycerone phosphate + Glycolaldehyde (R12696, EC 4.1.2.17). Catalysed by L-fuculose-phosphate aldolase: Cmaq_0711, Cmaq_1697.
  FMN <=> FAD. ATP + FMN <=> Diphosphate + FAD (R00161, EC 2.7.7.2). Catalysed by FAD synthetase: Cmaq_1245.
  Adenylyl-[sulfur-carrier protein] <=> Thiocarboxy-[sulfur-carrier protein]. [Enzyme]-S-sulfanylcysteine + Adenylyl-[sulfur-carrier protein] + Reduced acceptor <=> AMP + Thiocarboxy-[sulfur-carrier protein] + [Enzyme]-cysteine + Acceptor (R07461, EC 2.8.1.4). Catalysed by tRNA uracil 4-sulfurtransferase: Cmaq_0014.
  1,4-Dihydroxy-2-naphthoate + all-trans-Polyprenyl diphosphate <=> Demethylmenaquinol. all-trans-Polyprenyl diphosphate + 1,4-Dihydroxy-2-naphthoate <=> Demethylmenaquinol + Diphosphate + CO2 (R10757, EC 2.5.1.74). Catalysed by 1,4-dihydroxy-2-naphthoate polyprenyltransferase: Cmaq_1237.
  Demethylmenaquinol <=> Menaquinol. Demethylmenaquinol + S-Adenosyl-L-methionine <=> Menaquinol + S-Adenosyl-L-homocysteine (R09736, EC 2.1.1.163). Catalysed by demethylmenaquinone methyltransferase / 2-methoxy-6-polyprenyl-1,4-benzoquinol methylase: Cmaq_0921.
  4-Hydroxy-3-polyprenylbenzoate <=> 2-Polyprenylphenol. 2-Polyprenylphenol + CO2 <=> 4-Hydroxy-3-polyprenylbenzoate (R04985, EC 4.1.1.98). Catalysed by 4-hydroxy-3-polyprenylbenzoate decarboxylase: Cmaq_1236; flavin prenyltransferase: Cmaq_0743.
  2-Methoxy-6-all-trans-polyprenyl-1,4-benzoquinol <=> 5-Methoxy-2-methyl-3-(all-trans-polyprenyl)benzene-1,4-diol. S-Adenosyl-L-methionine + 2-Methoxy-6-all-trans-polyprenyl-1,4-benzoquinol <=> S-Adenosyl-L-homocysteine + 5-Methoxy-2-methyl-3-(all-trans-polyprenyl)benzene-1,4-diol (R09737, EC 2.1.1.201). Catalysed by demethylmenaquinone methyltransferase / 2-methoxy-6-polyprenyl-1,4-benzoquinol methylase: Cmaq_0921.
  meso-2,6-Diaminoheptanedioate <=> L-Lysine. meso-2,6-Diaminoheptanedioate <=> L-Lysine + CO2 (R00451, EC 4.1.1.20). Catalysed by diaminopimelate decarboxylase: Cmaq_0523.
  beta-D-Glucuronoside <=> D-Glucuronate. H2O + beta-D-Glucuronoside <=> D-Glucuronate + Alcohol (R01478, EC 3.2.1.31). Catalysed by beta-glucuronidase: Cmaq_1386.
  Xylitol <=> D-Xylulose. Xylitol + NAD+ <=> D-Xylulose + NADH + H+ (R01896, EC 1.1.1.14). Catalysed by L-iditol 2-dehydrogenase: Cmaq_1814.
  N-Succinyl-LL-2,6-diaminoheptanedioate <=> LL-2,6-Diaminoheptanedioate. N-Succinyl-LL-2,6-diaminoheptanedioate + H2O <=> Succinate + LL-2,6-Diaminoheptanedioate (R02734, EC 3.5.1.18). Catalysed by succinyl-diaminopimelate desuccinylase: Cmaq_0113, Cmaq_0553.
  (GlcA)2 (GlcNAc)1 (S)1 <=> (GlcA)1 (GlcNAc)1 (S)1. G13040 + H2O <=> G09660 + D-Glucuronate (R07818, EC 3.2.1.31). Catalysed by beta-glucuronidase: Cmaq_1386.
  2,5-Diamino-6-(5-phospho-D-ribosylamino)pyrimidin-4(3H)-one <=> 2,5-Diamino-6-(5-phospho-D-ribitylamino)pyrimidin-4(3H)-one. 2,5-Diamino-6-(5-phospho-D-ribosylamino)pyrimidin-4(3H)-one + NADH + H+ <=> 2,5-Diamino-6-(5-phospho-D-ribitylamino)pyrimidin-4(3H)-one + NAD+ (R09375, EC 1.1.1.302). Catalysed by 2,5-diamino-6-(ribosylamino)-4(3H)-pyrimidinone 5'-phosphate reductase: Cmaq_1962.
  3-Methylbutanoyl-CoA <=> 3-Methylcrotonyl-CoA. 3-Methylbutanoyl-CoA + FAD <=> 3-Methylcrotonyl-CoA + FADH2 (R04095, EC 1.3.8.7). Catalysed by acyl-CoA dehydrogenase: Cmaq_0556.
  Oxaloacetate <=> L-Aspartate. L-Aspartate + 2-Oxoglutarate <=> Oxaloacetate + L-Glutamate (R00355, EC 2.6.1.1). Catalysed by aspartate aminotransferase: Cmaq_0127, Cmaq_0323, Cmaq_0643, Cmaq_1088.
  Indoleglycerol phosphate <=> Indole. Indoleglycerol phosphate <=> Indole + D-Glyceraldehyde 3-phosphate (R02340, EC 4.2.1.20). Catalysed by tryptophan synthase alpha chain: Cmaq_1047; tryptophan synthase beta chain: Cmaq_1046; tryptophan synthase beta chain: Cmaq_0990.
  Nitric oxide <=> Nitrous oxide. 2 Nitric oxide + 2 Ferrocytochrome c + 2 H+ <=> Nitrous oxide + 2 Ferricytochrome c + H2O (R00294, EC 1.7.2.5). Catalysed by nitric oxide reductase subunit B: Cmaq_0286.
  7-Carboxy-7-carbaguanine <=> 7-Cyano-7-carbaguanine. 2 ATP + Ammonia + 7-Carboxy-7-carbaguanine <=> 2 AMP + 2 Diphosphate + 7-Cyano-7-carbaguanine (R09978, EC 6.3.4.20). Catalysed by 7-cyano-7-deazaguanine synthase: Cmaq_1261.
  Acetate <=> Acetyl-CoA. ATP + Acetate + CoA <=> AMP + Diphosphate + Acetyl-CoA (R00235, EC 6.2.1.1). Catalysed by acetyl-CoA synthetase: Cmaq_0256.
  IMP <=> Inosine. IMP + H2O <=> Inosine + Orthophosphate (R01126, EC 3.1.3.5). Catalysed by 5'/3'-nucleotidase: Cmaq_0400.
  AMP <=> Adenosine. AMP + H2O <=> Adenosine + Orthophosphate (R00183, EC 3.1.3.5). Catalysed by 5'/3'-nucleotidase: Cmaq_0400.
  Maleic acid <=> Fumarate (R01087, EC 5.2.1.1). Catalysed by maleate isomerase: Cmaq_1394.
  L-Threonine <=> 2-Oxobutanoate. L-Threonine <=> 2-Oxobutanoate + Ammonia (R00996, EC 4.3.1.19). Catalysed by threonine dehydratase: Cmaq_0128, Cmaq_0945.
  (Gal)1 (GlcNAc)2 (S)1 <=> (Gal)1 (GlcNAc)1 (S)1. G13074 + H2O <=> G01391 + N-Acetyl-D-glucosamine (R07809, EC 3.2.1.52). Catalysed by hexosaminidase: Cmaq_1661.
  (Gal)1 (GlcNAc)2 (S)2 <=> (Gal)1 (GlcNAc)1 (S)1. G13073 + H2O <=> G01391 + N-Acetyl-D-glucosamine 6-sulfate (R07810, EC 3.2.1.52). Catalysed by hexosaminidase: Cmaq_1661.
  D-Fructose 6-phosphate <=> D-Glucosamine 6-phosphate. L-Glutamine + D-Fructose 6-phosphate <=> L-Glutamate + D-Glucosamine 6-phosphate (R00768, EC 2.6.1.16). Catalysed by glutamine---fructose-6-phosphate transaminase (isomerizing): Cmaq_0528, Cmaq_0557, Cmaq_0832.
  Ammonia <=> L-Glutamine. ATP + L-Glutamate + Ammonia <=> ADP + Orthophosphate + L-Glutamine (R00253, EC 6.3.1.2). Catalysed by glutamine synthetase: Cmaq_1766.
  (2R)-3-Sulfolactate <=> 3-Sulfopyruvate. (2R)-3-Sulfolactate + NAD+ <=> 3-Sulfopyruvate + NADH + H+ (R07136, EC 1.1.1.37). Catalysed by malate dehydrogenase: Cmaq_1675.
  D-Glyceraldehyde <=> D-Glycerate. D-Glyceraldehyde + H2O + Oxidized ferredoxin <=> D-Glycerate + H+ + Reduced ferredoxin (R08571, EC 1.2.7.5). Catalysed by aldehyde:ferredoxin oxidoreductase: Cmaq_0005, Cmaq_0260, Cmaq_0338, Cmaq_0710, Cmaq_1137, Cmaq_1809.
  D-Mannonate <=> 2-Dehydro-3-deoxy-D-gluconate. D-Mannonate <=> 2-Dehydro-3-deoxy-D-gluconate + H2O (R05606, EC 4.2.1.8). Catalysed by mannonate dehydratase: Cmaq_1160, Cmaq_1821.
  L-Tyrosine <=> 3-(4-Hydroxyphenyl)pyruvate. L-Tyrosine + 2-Oxoglutarate <=> 3-(4-Hydroxyphenyl)pyruvate + L-Glutamate (R00734, EC 2.6.1.1, 2.6.1.9). Catalysed by aspartate aminotransferase: Cmaq_0127, Cmaq_0323, Cmaq_0643, Cmaq_1088; histidinol-phosphate aminotransferase: Cmaq_1410.
  L-Xylulose 5-phosphate <=> L-Ribulose 5-phosphate. L-Ribulose 5-phosphate <=> L-Xylulose 5-phosphate (R03244, EC 5.1.3.22). Catalysed by L-ribulose-5-phosphate 3-epimerase: Cmaq_1496.
  D-Altronate <=> 2-Dehydro-3-deoxy-D-gluconate. D-Altronate <=> 2-Dehydro-3-deoxy-D-gluconate + H2O (R01540, EC 4.2.1.7). Catalysed by altronate dehydratase small subunit: Cmaq_0208; altronate dehydratase large subunit: Cmaq_0207.
  L-Serine <=> Pyruvate. L-Serine <=> Pyruvate + Ammonia (R00220, EC 4.3.1.19). Catalysed by threonine dehydratase: Cmaq_0128, Cmaq_0945.
  UDP-N-acetyl-2-amino-2-deoxy-D-glucuronate <=> UDP-2-acetamido-2-deoxy-alpha-D-ribo-hex-3-uluronate. UDP-N-acetyl-2-amino-2-deoxy-D-glucuronate + NAD+ <=> UDP-2-acetamido-2-deoxy-alpha-D-ribo-hex-3-uluronate + NADH + H+ (R10140, EC 1.1.1.335). Catalysed by UDP-N-acetyl-2-amino-2-deoxyglucuronate dehydrogenase: Cmaq_0434.
  GDP-4-dehydro-6-deoxy-D-mannose <=> GDP-4-amino-4,6-dideoxy-alpha-D-mannose. GDP-4-amino-4,6-dideoxy-alpha-D-mannose + 2-Oxoglutarate <=> GDP-4-dehydro-6-deoxy-D-mannose + L-Glutamate (R10460, EC 2.6.1.102). Catalysed by perosamine synthetase: Cmaq_1039.
  1D-myo-Inositol 3-phosphate <=> myo-Inositol. 1D-myo-Inositol 3-phosphate + H2O <=> myo-Inositol + Orthophosphate (R01187, EC 3.1.3.25). Catalysed by myo-inositol-1(or 4)-monophosphatase: Cmaq_0397.
  (S)-1-Pyrroline-5-carboxylate <=> L-Proline. L-Proline + NADP+ <=> (S)-1-Pyrroline-5-carboxylate + NADPH + H+ (R01251, EC 1.5.1.2). Catalysed by pyrroline-5-carboxylate reductase: Cmaq_0974.
  Sulfite <=> Hydrogen sulfide. Hydrogen sulfide + 6 Oxidized ferredoxin + 3 H2O <=> Sulfite + 6 Reduced ferredoxin + 6 H+ (R00859, EC 1.8.7.1). Catalysed by sulfite reductase (ferredoxin): Cmaq_0290.
  Dihydrolipoylprotein <=> Lipoylprotein. Dihydrolipoylprotein + NAD+ <=> Lipoylprotein + NADH + H+ (R03815, EC 1.8.1.4). Catalysed by dihydrolipoyl dehydrogenase: Cmaq_0249.
  2,5-Dioxopentanoate <=> 2-Oxoglutarate. 2,5-Dioxopentanoate + NADP+ + H2O <=> 2-Oxoglutarate + NADPH + H+ (R00264, EC 1.2.1.26). Catalysed by 2,5-dioxopentanoate dehydrogenase: Cmaq_1779.
  (S)-1-Pyrroline-5-carboxylate <=> L-Proline. L-Proline + NAD+ <=> (S)-1-Pyrroline-5-carboxylate + NADH + H+ (R01248, EC 1.5.1.2). Catalysed by pyrroline-5-carboxylate reductase: Cmaq_0974.
  GMP <=> Guanosine. GMP + H2O <=> Guanosine + Orthophosphate (R01227, EC 3.1.3.5). Catalysed by 5'/3'-nucleotidase: Cmaq_0400.
  1,6-Anhydro-N-acetyl-beta-muramate <=> N-Acetylmuramic acid 6-phosphate. ATP + 1,6-Anhydro-N-acetyl-beta-muramate + H2O <=> ADP + N-Acetylmuramic acid 6-phosphate (R12755, EC 2.7.1.170). Catalysed by anhydro-N-acetylmuramic acid kinase: Cmaq_1232.
  3-Phospho-D-glycerate <=> 3-Phosphonooxypyruvate. 3-Phospho-D-glycerate + NAD+ <=> 3-Phosphonooxypyruvate + NADH + H+ (R01513, EC 1.1.1.95). Catalysed by D-3-phosphoglycerate dehydrogenase / 2-oxoglutarate reductase: Cmaq_0792.
  Prephenate <=> Phenylpyruvate. Prephenate <=> Phenylpyruvate + H2O + CO2 (R01373, EC 4.2.1.51). Catalysed by prephenate dehydratase: Cmaq_1344.
  Phenylpyruvate <=> L-Phenylalanine. L-Phenylalanine + 2-Oxoglutarate <=> Phenylpyruvate + L-Glutamate (R00694, EC 2.6.1.1, 2.6.1.9). Catalysed by aspartate aminotransferase: Cmaq_0127, Cmaq_0323, Cmaq_0643, Cmaq_1088; histidinol-phosphate aminotransferase: Cmaq_1410.
  4-Aminobutanoate <=> Succinate semialdehyde. 4-Aminobutanoate + 2-Oxoglutarate <=> Succinate semialdehyde + L-Glutamate (R01648, EC 2.6.1.19). Catalysed by 4-aminobutyrate aminotransferase: Cmaq_0687.
  alpha-D-Glucose 6-phosphate <=> D-Glucose 1-phosphate. D-Glucose 1-phosphate <=> alpha-D-Glucose 6-phosphate (R00959, EC 5.4.2.2). Catalysed by phosphomannomutase / phosphoglucomutase: Cmaq_1688.
  L-Arogenate <=> L-Phenylalanine. L-Arogenate <=> L-Phenylalanine + H2O + CO2 (R00691, EC 4.2.1.51). Catalysed by prephenate dehydratase: Cmaq_1344.
  UDP-glucose <=> UDP-6-sulfoquinovose. UDP-glucose + Sulfite <=> UDP-6-sulfoquinovose + H2O (R05775, EC 3.13.1.1). Catalysed by UDP-sulfoquinovose synthase: Cmaq_1419.
  D-Ribose 5-phosphate <=> 5-Phospho-alpha-D-ribose 1-diphosphate. ATP + D-Ribose 5-phosphate <=> AMP + 5-Phospho-alpha-D-ribose 1-diphosphate (R01049, EC 2.7.6.1). Catalysed by ribose-phosphate pyrophosphokinase: Cmaq_0488.
  (Glc)3 (GlcNAc)2 (Man)9 (PP-Dol)1 + Protein asparagine <=> Dolichyl diphosphate + (Glc)3 (GlcNAc)2 (Man)9 (Asn)1. Protein asparagine + G00008 <=> Dolichyl diphosphate + G00009 (R05976, EC 2.4.99.18). Catalysed by dolichyl-diphosphooligosaccharide---protein glycosyltransferase: Cmaq_0438.
  ADP + Orthophosphate <=> ATP + H2O. ATP + H2O <=> ADP + Orthophosphate (R00086, EC 3.6.1.15). Catalysed by nucleoside-triphosphatase: Cmaq_0312.
  D-Ribose 5-phosphate + D-Glyceraldehyde 3-phosphate + L-Glutamine <=> Pyridoxal phosphate. D-Ribose 5-phosphate + D-Glyceraldehyde 3-phosphate + L-Glutamine <=> Pyridoxal phosphate + L-Glutamate + 3 H2O + Orthophosphate (R10089, EC 4.3.3.6). Catalysed by pyridoxal 5'-phosphate synthase pdxS subunit: Cmaq_1788; pyridoxal 5'-phosphate synthase pdxT subunit: Cmaq_1787.
  2-Oxoadipate <=> Glutaryl-CoA. 2-Oxoadipate + CoA + NAD+ <=> Glutaryl-CoA + CO2 + NADH + H+ (R01933, EC 1.2.1.-). Catalysed by dihydrolipoyl dehydrogenase: Cmaq_0249.
  3-Oxostearoyl-[acp] <=> (3R)-3-Hydroxyoctadecanoyl-[acyl-carrier protein]. 3-Oxostearoyl-[acp] + NADPH + H+ <=> (3R)-3-Hydroxyoctadecanoyl-[acyl-carrier protein] + NADP+ (R07763, EC 1.1.1.100). Catalysed by 3-oxoacyl-[acyl-carrier protein] reductase: Cmaq_0839, Cmaq_1385.
  Retinol <=> Retinal. Retinol + NAD+ <=> Retinal + NADH + H+ (R02124, EC 1.1.1.1). Catalysed by alcohol dehydrogenase, propanol-preferring: Cmaq_0914, Cmaq_1719.
  3-Oxopropanoate <=> beta-Alanine. beta-Alanine + 2-Oxoglutarate <=> 3-Oxopropanoate + L-Glutamate (R00908, EC 2.6.1.19). Catalysed by 4-aminobutyrate aminotransferase: Cmaq_0687.
  2,5-Dichloro-4-oxohex-2-enedioate <=> 2,5-Dichloro-carboxymethylenebut-2-en-4-olide. 2,5-Dichloro-carboxymethylenebut-2-en-4-olide + H2O <=> 2,5-Dichloro-4-oxohex-2-enedioate (R06835, EC 3.1.1.45). Catalysed by carboxymethylenebutenolidase: Cmaq_1491.
  L-Glutamate <=> L-Glutamine. L-Glutamine + H2O <=> L-Glutamate + Ammonia (R00256, EC 3.5.1.2, 6.3.5.5). Catalysed by carbamoyl-phosphate synthase large subunit: Cmaq_1296; carbamoyl-phosphate synthase small subunit: Cmaq_1295; phosphoribosylformylglycinamidine synthase subunit PurQ / glutaminase: Cmaq_0661.
  2-Oxoglutarate <=> L-Glutamate. 2 L-Glutamate + NADP+ <=> L-Glutamine + 2-Oxoglutarate + NADPH + H+ (R00114, EC 1.4.1.13). Catalysed by glutamate synthase (NADPH) small chain: Cmaq_0612.
  2-Oxoglutarate <=> L-Glutamate. L-Glutamate + NAD+ + H2O <=> 2-Oxoglutarate + Ammonia + NADH + H+ (R00243, EC 1.4.1.3). Catalysed by glutamate dehydrogenase (NAD(P)+): Cmaq_0204.
  (4R)-4-Hydroxy-2-oxoglutarate <=> L-erythro-4-Hydroxyglutamate. L-erythro-4-Hydroxyglutamate + 2-Oxoglutarate <=> (4R)-4-Hydroxy-2-oxoglutarate + L-Glutamate (R05052, EC 2.6.1.1). Catalysed by aspartate aminotransferase: Cmaq_0127, Cmaq_0323, Cmaq_0643, Cmaq_1088.
  Glyoxylate <=> Glycolate. Glycolate + Acceptor <=> Glyoxylate + Reduced acceptor (R00476, EC 1.1.99.14). Catalysed by glycolate dehydrogenase FAD-linked subunit: Cmaq_0269.
  Ammonia <=> Carbamoyl phosphate. ATP + Ammonia + HCO3- <=> ADP + Carbamoyl phosphate + H2O (R00150, EC 2.7.2.2). Catalysed by carbamate kinase: Cmaq_1838.
  Acetate <=> Acetyl-CoA. ATP + Acetate + CoA <=> ADP + Acetyl-CoA + Orthophosphate (R00229, EC 6.2.1.13). Catalysed by acetate---CoA ligase (ADP-forming) subunit alpha: Cmaq_1093; acetate---CoA ligase (ADP-forming) subunit beta: Cmaq_1092.
  Acetate <=> Acetyl adenylate. ATP + Acetate <=> Diphosphate + Acetyl adenylate (R00316, EC 6.2.1.1). Catalysed by acetyl-CoA synthetase: Cmaq_0256.
  Acetyl adenylate <=> Acetyl-CoA. Acetyl adenylate + CoA <=> AMP + Acetyl-CoA (R00236, EC 6.2.1.1). Catalysed by acetyl-CoA synthetase: Cmaq_0256.
  (S)-Lactate <=> Lactoyl-CoA. Lactoyl-CoA + Propanoate <=> (S)-Lactate + Propanoyl-CoA (R01449, EC 2.8.3.1). Catalysed by propionate CoA-transferase: Cmaq_0421.
  Acetyl phosphate <=> Acetate. Acetyl phosphate + H2O <=> Acetate + Orthophosphate (R00317, EC 3.6.1.7). Catalysed by acylphosphatase: Cmaq_1977.
  L-Cysteate <=> 3-Sulfopyruvate. L-Cysteate + 2-Oxoglutarate <=> 3-Sulfopyruvate + L-Glutamate (R02433, EC 2.6.1.1). Catalysed by aspartate aminotransferase: Cmaq_0127, Cmaq_0323, Cmaq_0643, Cmaq_1088.
  Pyruvate <=> Mercaptopyruvate. Mercaptopyruvate + Thioredoxin <=> Hydrogen sulfide + Pyruvate + Thioredoxin disulfide (R03105, EC 2.8.1.2). Catalysed by thiosulfate/3-mercaptopyruvate sulfurtransferase: Cmaq_0587, Cmaq_0591.
  3-Sulfinylpyruvate <=> 3-Sulfino-L-alanine. 3-Sulfino-L-alanine + 2-Oxoglutarate <=> 3-Sulfinylpyruvate + L-Glutamate (R02619, EC 2.6.1.1). Catalysed by aspartate aminotransferase: Cmaq_0127, Cmaq_0323, Cmaq_0643, Cmaq_1088.
  Mercaptopyruvate <=> L-Cysteine. L-Cysteine + 2-Oxoglutarate <=> Mercaptopyruvate + Glutamate (R00896, EC 2.6.1.1). Catalysed by aspartate aminotransferase: Cmaq_0127, Cmaq_0323, Cmaq_0643, Cmaq_1088.
  Phosphoenolpyruvate <=> Pyruvate. Nucleoside triphosphate + Pyruvate <=> NDP + Phosphoenolpyruvate (R02320, EC 2.7.1.40). Catalysed by pyruvate kinase: Cmaq_0580.
  Oxaloacetate <=> L-Aspartate. L-Aspartate + H2O + Oxygen <=> Oxaloacetate + Ammonia + Hydrogen peroxide (R00357, EC 1.4.3.16). Catalysed by L-aspartate oxidase: Cmaq_1793.
  L-Threonine O-3-phosphate <=> D-1-Aminopropan-2-ol O-phosphate. L-Threonine O-3-phosphate <=> D-1-Aminopropan-2-ol O-phosphate + CO2 (R06530, EC 4.1.1.81). Catalysed by threonine-phosphate decarboxylase: Cmaq_0512.
  Glyoxylate <=> Glycolate. Glycolate + NAD+ <=> Glyoxylate + NADH + H+ (R00717, EC 1.1.1.26). Catalysed by glyoxylate reductase: Cmaq_0846.
  2-Oxoglutarate <=> Succinyl-CoA. 2-Oxoglutarate + CoA + NAD+ <=> Succinyl-CoA + CO2 + NADH + H+ (R08549, EC 1.2.1.105). Catalysed by dihydrolipoyl dehydrogenase: Cmaq_0249.
  D-Glutamate <=> D-Glutamine. D-Glutamine + H2O <=> D-Glutamate + Ammonia (R01579, EC 3.5.1.2). Catalysed by phosphoribosylformylglycinamidine synthase subunit PurQ / glutaminase: Cmaq_0661.
  5'-Methylthioadenosine <=> 5'-S-Methyl-5'-thioinosine. 5'-Methylthioadenosine + H2O <=> 5'-S-Methyl-5'-thioinosine + Ammonia (R09660, EC 3.5.4.31). Catalysed by 5-methylthioadenosine/S-adenosylhomocysteine deaminase: Cmaq_0252.
  2-Methylpropanoyl-CoA <=> 2-Methylprop-2-enoyl-CoA. 2-Methylpropanoyl-CoA + Acceptor <=> 2-Methylprop-2-enoyl-CoA + Reduced acceptor (R02661, EC 1.3.8.7). Catalysed by acyl-CoA dehydrogenase: Cmaq_0556.
  (S)-3-Hydroxyisobutyrate <=> (S)-Methylmalonate semialdehyde. (S)-3-Hydroxyisobutyrate + NAD+ <=> (S)-Methylmalonate semialdehyde + NADH + H+ (R05066, EC 1.1.1.31). Catalysed by 3-hydroxyisobutyrate dehydrogenase: Cmaq_0209, Cmaq_1097, Cmaq_1806.
  Mandelonitrile <=> Prunasin. Prunasin + H2O <=> Mandelonitrile + D-Glucose (R02558, EC 3.2.1.21). Catalysed by beta-glucosidase: Cmaq_1217, Cmaq_1311; beta-glucosidase: Cmaq_1537.
  Prunasin <=> Amygdalin. Prunasin + D-Glucose <=> Amygdalin + H2O (R02985, EC 3.2.1.21). Catalysed by beta-glucosidase: Cmaq_1217, Cmaq_1311; beta-glucosidase: Cmaq_1537.
  Isoquercitrin <=> Rutin. Rutin + H2O <=> Isoquercitrin + beta-L-Rhamnose (R13063, EC 3.2.1.40). Catalysed by alpha-L-rhamnosidase: Cmaq_0172.
  Quercetin <=> Isoquercitrin. Isoquercitrin + H2O <=> Quercetin + beta-D-Glucose (R13065, EC 3.2.1.21). Catalysed by beta-glucosidase: Cmaq_1217, Cmaq_1311; beta-glucosidase: Cmaq_1537.
  Itaconate <=> Itaconyl-CoA. ATP + Itaconate + CoA <=> ADP + Orthophosphate + Itaconyl-CoA (R02404, EC 6.2.1.5). Catalysed by succinyl-CoA synthetase alpha subunit: Cmaq_1221; succinyl-CoA synthetase beta subunit: Cmaq_1220.
  D-Fructose 6-phosphate <=> D-Fructose 1,6-bisphosphate. Diphosphate + D-Fructose 6-phosphate <=> Orthophosphate + D-Fructose 1,6-bisphosphate (R00764, EC 2.7.1.90). Catalysed by ATP-dependent phosphofructokinase / diphosphate-dependent phosphofructokinase: Cmaq_0642, Cmaq_1260.
  GDP <=> GTP. GTP + Pyruvate <=> GDP + Phosphoenolpyruvate (R00430, EC 2.7.1.40). Catalysed by pyruvate kinase: Cmaq_0580.
  GTP <=> 3',5'-Cyclic GMP. GTP <=> 3',5'-Cyclic GMP + Diphosphate (R00434, EC 4.6.1.1). Catalysed by adenylate cyclase, class 2: Cmaq_0735.
  Xanthosine 5'-phosphate <=> Xanthosine. Xanthosine 5'-phosphate + H2O <=> Xanthosine + Orthophosphate (R02719, EC 3.1.3.5). Catalysed by 5'/3'-nucleotidase: Cmaq_0400.
  dGTP <=> dGMP. dGTP + H2O <=> dGMP + Diphosphate (R01855, EC 3.6.1.-). Catalysed by XTP/dITP diphosphohydrolase: Cmaq_1974.
  Deoxyguanosine <=> dGMP. dGMP + H2O <=> Deoxyguanosine + Orthophosphate (R01968, EC 3.1.3.5). Catalysed by 5'/3'-nucleotidase: Cmaq_0400.
  Folinic acid <=> 5,10-Methenyltetrahydrofolate. ATP + Folinic acid + H+ <=> ADP + Orthophosphate + 5,10-Methenyltetrahydrofolate (R02301, EC 6.3.3.2). Catalysed by 5-formyltetrahydrofolate cyclo-ligase: Cmaq_1353.
  Thiosulfate <=> Sulfite. Thiosulfate + Cyanide ion <=> Sulfite + Thiocyanate (R01931, EC 2.8.1.1). Catalysed by thiosulfate/3-mercaptopyruvate sulfurtransferase: Cmaq_0587, Cmaq_0591.
